MegaModel for ASV00074;seqs=453649;samples=728 from 1 members (ModelSEED/MicrobiomeNotebooks): Drug metabolism
Organism: Lachnospiraceae bacterium 5_1_63FAA
5 reactions and 3 genes.
The model file names no subsystems; reactions are grouped by the subsystem or pathway that their identifiers have in BiGG, VMH, KEGG or MetaCyc, so a group may be only a fragment of its pathway.

1. Dihydrouracil Dehydrogenase (NADP) (5,6-dihydro-fluorouracil)
   5,6-Dihydro-5-fluorouracil + NADP+ <-> 5-Fluorouracil + H+ + NADPH  (cytosol)
   Genes: 658089.3.1083_36.peg

2. Chloramphenicol Microbiota nitroreduction
   Chloramphenicol + H+ + NADPH <-> Nitrosochloramphenicol + H2O + NADP+  (cytosol)
   Genes: 658089.3.2795.peg

3. Clonazepam Microbiota nitroreduction
   Clonazepam + 3 H+ + 3 NADPH <-> 7-Aminoclonazepam + 2 H2O + 3 NADP+  (cytosol)
   Genes: 658089.3.2795.peg

4. Cytidine Deaminase (Gemcitabine)
   Gemcitabine + H2O + H+ -> 2,2-Difluorodeoxyuridine + Ammonium  (cytosol)
   Genes: 658089.3.1812.peg

5. Nitrazepam Microbiota nitroreduction
   Nitrazepam, Benzalin, Neozepam + 3 H+ + 3 NADPH <-> 7-Amino Nitrozepam + 2 H2O + 3 NADP+  (cytosol)
   Genes: 658089.3.2795.peg

Genes: 658089.3.1083_36.peg, 658089.3.2795.peg, 658089.3.1812.peg